One subsystem of AGORA2 Staphylococcus epidermidis VCU127, a genome-scale metabolic model of Staphylococcus epidermidis VCU127, version 2.01: 29 reactions and 28 genes.

- chorismate + L-glutamine => 4-amino-4-deoxychorismate + L-glutamate in the cytosol. 4-amino-4-deoxychorismate synthase (EC 2.6.1.85), encoded by 904343.3.822_22.peg or 904343.3.823_21.peg.
- 4-amino-4-deoxychorismate => 4-Aminobenzoate + proton + Pyruvate in the cytosol. 4-aminobenzoate synthase (EC 4.1.3.38), encoded by 904343.3.821.peg.
- 2-Amino-4-hydroxy-6-hydroxymethyl-7,8-dihydropteridine + 4-Aminobenzoate => Dihydropteroate + Water in the cytosol. dihydropteroate synthase (EC 2.5.1.15), encoded by (SEVCU127_RS09165 or WP_002470175.1) or aroA.
- ATP + Dihydropteroate + L-glutamate => ADP + 7,8-Dihydrofolate + proton + hydrogenphosphate in the cytosol. dihydrofolate synthase (EC 6.3.2.12), encoded by 904343.3.847_11_19.peg.
- 7,8-Dihydrofolate + Nicotinamide adenine dinucleotide phosphate <=> Folate + Nicotinamide adenine dinucleotide phosphate - reduced in the cytosol. dihydrofolate reductase (EC 1.5.1.3), encoded by SEVCU127_RS05600.
- 7,8-Dihydrofolate + proton + Nicotinamide adenine dinucleotide phosphate - reduced <=> Nicotinamide adenine dinucleotide phosphate + 5,6,7,8-Tetrahydrofolate in the cytosol. Dihydrofolate Reductase (EC 1.5.1.3), encoded by 904343.3.1137_12.peg.
- 5-formyltetrahydrofolate(2-) + L-glutamate <=> proton + N-Formyl-L-glutamate + 5,6,7,8-Tetrahydrofolate in the cytosol. 5-Formyltetrahydrofolate:L-glutamate N-formiminotransferase, encoded by SEVCU127_RS06475 or fmt.
- ATP + L-glutamate + 5,6,7,8-Tetrahydrofolate => ADP + proton + hydrogenphosphate + Tetrahydrofolyl-[Glu](2) in the cytosol. TetrahydrofolateL-glutamate gamma-ligase (ADP-forming) (EC 6.3.2.17), encoded by 904343.3.847_11_19.peg.
- ATP + Formate + 5,6,7,8-Tetrahydrofolate => 10-Formyltetrahydrofolate + ADP + hydrogenphosphate in the cytosol. Formate-Tetrahydrofolate Ligase (EC 6.3.2.17), encoded by SEVCU127_RS04910 or EQW00_RS05655.
- 10-Formyltetrahydrofolate + ATP + 4 L-glutamate => 10-formyltetrahydrofolate-[Glu](5) + ADP + 3 Water + proton + hydrogenphosphate in the cytosol. Folylpolyglutamate Synthetase (10Fthf) (EC 6.3.2.17), encoded by SEVCU127_RS07055 and SEVCU127_RS07055.
- Water + 5,10-Methenyltetrahydrofolate <=> 10-Formyltetrahydrofolate + proton in the cytosol. Methenyltetrahydrofolate Cyclohydrolase (EC 3.5.4.9), encoded by (EQW00_RS05655 or SEVCU127_RS04910) or (SEVCU127_RS02480 and SEVCU127_RS02480).
- 5-Formiminotetrahydrofolate + L-glutamate <=> N-Formimidoyl-L-glutamate + proton + 5,6,7,8-Tetrahydrofolate in the cytosol. Glutamate formiminotransferase (EC 2.1.2.5) @ Glutamate formyltransferase, encoded by fmt or SEVCU127_RS06475.
- Glycine + Nicotinamide adenine dinucleotide + 5,6,7,8-Tetrahydrofolate => Carbon dioxide + 5,10-Methylenetetrahydrofolate + Nicotinamide adenine dinucleotide - reduced + Ammonium in the cytosol. Glycine Cleavage System (EC 2.1.2.10), encoded by purN or SEVCU127_RS02435.
- 5-Methyltetrahydrofolate + Nicotinamide adenine dinucleotide phosphate <=> 2 proton + 5,10-Methylenetetrahydrofolate + Nicotinamide adenine dinucleotide phosphate - reduced in the cytosol. methylenetetrahydrofolate reductase NADPH2 (EC 1.5.1.20), encoded by SEVCU127_RS10715.
- 5,10-Methylenetetrahydrofolate + Nicotinamide adenine dinucleotide phosphate <=> 5,10-Methenyltetrahydrofolate + Nicotinamide adenine dinucleotide phosphate - reduced in the cytosol. Methylenetetrahydrofolate Dehydrogenase (NADP) (EC 1.5.1.5), encoded by SEVCU127_RS02480 and SEVCU127_RS02480.
- 5-formyltetrahydrofolate(2-) + proton <=> Water + 5,10-Methenyltetrahydrofolate in the cytosol. aminomethyltransferase, encoded by purN or SEVCU127_RS02435.
- N2-Formyl-N1-(5-phospho-D-ribosyl)glycinamide + 2 proton + 5,6,7,8-Tetrahydrofolate <=> N1-(5-Phospho-D-ribosyl)glycinamide + Water + 5,10-Methenyltetrahydrofolate in the cytosol. rxn03005, encoded by SEVCU127_RS02435 or purN.
- 2-Amino-4-hydroxy-6-hydroxymethyl-7,8-dihydropteridine diphosphate + 4-Aminobenzoate => Dihydropteroate + Diphosphate in the cytosol. dihydropteroate synthase (EC 2.5.1.15), encoded by 904343.3.412.peg.
- 7,8-dihydroneopterin 3-triphosphate(4-) + 3 Water => Dihydroneopterin + 2 proton + 3 hydrogenphosphate in the cytosol. alkaline phosphatase (Dihydroneopterin) (EC 3.1.3.1), encoded by EQW00_RS01715 or SEVCU127_RS08305 or WP_002489882.1.
- Dihydroneopterin => 2-Amino-4-hydroxy-6-hydroxymethyl-7,8-dihydropteridine + glycolaldehyde in the cytosol. dihydroneopterin aldolase (EC 4.1.2.25), encoded by 904343.3.413_7.peg.
- 2-Amino-4-hydroxy-6-hydroxymethyl-7,8-dihydropteridine + ATP => 2-Amino-4-hydroxy-6-hydroxymethyl-7,8-dihydropteridine diphosphate + AMP + proton in the cytosol. 2-amino-4-hydroxy-6-hydroxymethyldihydropteridine diphosphokinase (EC 2.7.6.3), encoded by 904343.3.414.peg.
- meso-2,6-Diaminoheptanedioate + Water + Nicotinamide adenine dinucleotide phosphate <=> proton + L-2-Amino-6-oxopimelate + Nicotinamide adenine dinucleotide phosphate - reduced + Ammonium in the cytosol. Meso-diaminopimelate D-dehydrogenase (EC 1.4.1.16), encoded by 904343.3.1104.peg.
- 7,8-dihydroneopterin 3-triphosphate(4-) + Water => Dihydroneopterin monophosphate + proton + Diphosphate in the cytosol. Dihydroneopterin triphosphate pyrophosphatase (EC 3.6.1.-), no gene assigned.
- Dihydroneopterin monophosphate + Water => Dihydroneopterin + hydrogenphosphate in the cytosol. Dihydroneopterin monophosphate dephosphorylase (EC 3.6.1.-), no gene assigned.
- 5-formyltetrahydrofolate(2-) + ATP => ADP + 5,10-Methenyltetrahydrofolate + hydrogenphosphate in the cytosol. 5-Formethyltetrahydrofolate Cyclo-Ligase (EC 6.3.3.2), encoded by EQW00_RS06500 or SEVCU127_RS04650.
- GTP + Water => Formamidopyrimidine nucleoside triphosphate in the cytosol. GTP 7, 8-8, 9-Dihydrolase (EC 3.5.4.16), encoded by SEVCU127_RS03635.
- Formamidopyrimidine nucleoside triphosphate + Water => 2,5-Diaminopyrimidine nucleoside triphosphate + Formate + proton in the cytosol. Formamidopyrimidine Nucleoside Triphosphate 7, 8-8, 9-Dihydrolase (EC 3.5.4.16), encoded by SEVCU127_RS03635.
- 2,5-Diaminopyrimidine nucleoside triphosphate => 2,5-Diamino-6-(5-triphosphoryl-3,4-trihydroxy-2-oxopentyl)- amino-4-oxopyrimidine in the cytosol. GTP 7, 8-8, 9-Dihydrolase (EC 3.5.4.16), encoded by SEVCU127_RS03635.
- 7,8-dihydroneopterin 3-triphosphate(4-) + Water => 2,5-Diamino-6-(5-triphosphoryl-3,4-trihydroxy-2-oxopentyl)- amino-4-oxopyrimidine in the cytosol. 2-Amino-4-Hydroxy-6- (Erythro-1, 2, 3-Trihydroxypropyl) Dihydropteridine Triphosphate 7, 8-8, 9-Dihydrolase (EC 3.5.4.16), encoded by SEVCU127_RS03635.

Subsystem: Folate metabolism